Peptidoglycan biosynthesis in an organism or community that the file does not name
Subsystem of model_aferrooxidans_tese (ruirnunes/MicrobialCommunity), a genome-scale metabolic model of an organism or community that the file does not name. It holds 13 reactions and 13 genes.

- 8 Isopentenyl diphosphate + trans,trans-Farnesyl diphosphate -> 8 Diphosphate + di-trans,poly-cis-Undecaprenyl diphosphate in the cytoplasmic. trans,trans-Farnesyl diphosphate + 8 Isopentenyl diphosphate => di-trans,poly-cis-Undecaprenyl diphosphate + 8 Diphosphate (EC 2.5.1.31), encoded by Afer_1266. KEGG R06447.
- di-trans,poly-cis-Undecaprenyl diphosphate + H2O -> di-trans,poly-cis-Undecaprenyl phosphate + Orthophosphate in the cytoplasmic. di-trans,poly-cis-Undecaprenyl diphosphate + H2O => di-trans,poly-cis-Undecaprenyl phosphate + Orthophosphate (EC 3.6.1.27), encoded by Afer_1259. KEGG R05627.
- di-trans,poly-cis-Undecaprenyl phosphate + UDP-N-acetylmuramoyl-L-alanyl-D-glutamyl-6-carboxy-L-lysyl-D-alanyl-D-alanine -> Undecaprenyl-diphospho-N-acetylmuramoyl-L-alanyl-D-glutamyl-meso-2,6-diaminopimeloyl-D-alanyl-D-alanine + UMP in the cytoplasmic. UDP-N-acetylmuramoyl-L-alanyl-D-glutamyl-6-carboxy-L-lysyl-D-alanyl-D-alanine + di-trans,poly-cis-Undecaprenyl phosphate => UMP + Undecaprenyl-diphospho-N-acetylmuramoyl-L-alanyl-D-glutamyl-meso-2,6-diaminopimeloyl-D-alanyl-D-alanine (EC 2.7.8.13), encoded by Afer_1248. KEGG R05630.
- UDP-N-acetyl-alpha-D-glucosamine + Undecaprenyl-diphospho-N-acetylmuramoyl-L-alanyl-D-glutamyl-meso-2,6-diaminopimeloyl-D-alanyl-D-alanine <-> UDP + Undecaprenyl-diphospho-N-acetylmuramoyl-(N-acetylglucosamine)-L-alanyl-D-glutamyl-meso-2,6-diaminopimeloyl-D-alanyl-D-alanine in the cytoplasmic. Undecaprenyl-diphospho-N-acetylmuramoyl-L-alanyl-D-glutamyl-meso-2,6-diaminopimeloyl-D-alanyl-D-alanine + UDP-N-acetyl-alpha-D-glucosamine <=> Undecaprenyl-diphospho-N-acetylmuramoyl-(N-acetylglucosamine)-L-alanyl-D-glutamyl-meso-2,6-diaminopimeloyl-D-alanyl-D-alanine + UDP (EC 2.4.1.227), encoded by Afer_1245. KEGG R05032.
- Phosphoenolpyruvate + UDP-N-acetyl-alpha-D-glucosamine -> Orthophosphate + UDP-N-acetyl-3-(1-carboxyvinyl)-D-glucosamine in the cytoplasmic. Phosphoenolpyruvate + UDP-N-acetyl-alpha-D-glucosamine => UDP-N-acetyl-3-(1-carboxyvinyl)-D-glucosamine + Orthophosphate (EC 2.5.1.7), encoded by Afer_1781. KEGG R00660.
- NADPH + UDP-N-acetyl-3-(1-carboxyvinyl)-D-glucosamine + H+ -> NADP+ + UDP-N-acetylmuramate in the cytoplasmic. UDP-N-acetyl-3-(1-carboxyvinyl)-D-glucosamine + NADPH + H+ => UDP-N-acetylmuramate + NADP+ (EC 1.3.1.98), encoded by Afer_1243. KEGG R03192.
- L-Alanine + ATP + UDP-N-acetylmuramate -> ADP + Orthophosphate + UDP-N-acetylmuramoyl-L-alanine in the cytoplasmic. ATP + UDP-N-acetylmuramate + L-Alanine => ADP + Orthophosphate + UDP-N-acetylmuramoyl-L-alanine (EC 2.1.1.107), encoded by Afer_0251. KEGG R03193.
- D-Glutamate + ATP + UDP-N-acetylmuramoyl-L-alanine -> ADP + UDP-N-acetylmuramoyl-L-alanyl-D-glutamate + Orthophosphate in the cytoplasmic. ATP + UDP-N-acetylmuramoyl-L-alanine + D-Glutamate => ADP + Orthophosphate + UDP-N-acetylmuramoyl-L-alanyl-D-glutamate (EC 6.3.2.9), encoded by Afer_1247. KEGG R02783.
- UDP-N-acetylmuramoyl-L-alanyl-D-glutamate + ATP + meso-2,6-Diaminoheptanedioate -> ADP + UDP-N-acetylmuramoyl-L-alanyl-gamma-D-glutamyl-meso-2,6-diaminopimelate + Orthophosphate in the cytoplasmic. ATP + UDP-N-acetylmuramoyl-L-alanyl-D-glutamate + meso-2,6-Diaminoheptanedioate => ADP + Orthophosphate + UDP-N-acetylmuramoyl-L-alanyl-gamma-D-glutamyl-meso-2,6-diaminopimelate (EC 6.3.2.13), encoded by Afer_1249 or Afer_1816. KEGG R02788.
- UDP-N-acetylmuramoyl-L-alanyl-gamma-D-glutamyl-meso-2,6-diaminopimelate + ATP + D-Alanyl-D-alanine -> ADP + UDP-N-acetylmuramoyl-L-alanyl-D-glutamyl-6-carboxy-L-lysyl-D-alanyl-D-alanine + Orthophosphate in the cytoplasmic. ATP + UDP-N-acetylmuramoyl-L-alanyl-gamma-D-glutamyl-meso-2,6-diaminopimelate + D-Alanyl-D-alanine => ADP + Orthophosphate + UDP-N-acetylmuramoyl-L-alanyl-D-glutamyl-6-carboxy-L-lysyl-D-alanyl-D-alanine (EC 6.3.2.10), encoded by Afer_0598. KEGG R04617.
- UDP-N-acetylmuramate + NAD+ -> NADH + UDP-N-acetyl-3-(1-carboxyvinyl)-D-glucosamine + H+ in the cytoplasmic. UDP-N-acetylmuramate + NAD+ => UDP-N-acetyl-3-(1-carboxyvinyl)-D-glucosamine + NADH + H+ (EC 1.3.1.98), encoded by Afer_1243. KEGG R03191.
- 2 D-Alanine + ATP -> ADP + Orthophosphate + D-Alanyl-D-alanine in the cytoplasmic. ATP + 2 D-Alanine => ADP + Orthophosphate + D-Alanyl-D-alanine (EC 6.3.2.4), encoded by Afer_0599. KEGG R01150.
- Undecaprenyl-diphospho-N-acetylmuramoyl-(N-acetylglucosamine)-L-alanyl-gamma-D-glutamyl-L-lysyl-D-alanyl-D-alanine + Ammonia + ATP -> Undecaprenyl-diphospho-N-acetylmuramoyl-(N-acetylglucosamine)-L-alanyl-D-isoglutaminyl-L-lysyl-D-alanyl-D-alanine + ADP + Orthophosphate in the cytoplasmic. ATP + Undecaprenyl-diphospho-N-acetylmuramoyl-(N-acetylglucosamine)-L-alanyl-gamma-D-glutamyl-L-lysyl-D-alanyl-D-alanine + Ammonia => ADP + Orthophosphate + Undecaprenyl-diphospho-N-acetylmuramoyl-(N-acetylglucosamine)-L-alanyl-D-isoglutaminyl-L-lysyl-D-alanyl-D-alanine (EC 6.3.5.13), encoded by Afer_1442. KEGG R05030.